MetaCyc:pyrimidine deoxyribonucleotides de novo biosynthesis II in an organism or community that the file does not name
Subsystem of Model Exported from COBRA Toolbox (emilpaulitz/PCM), a genome-scale metabolic model of an organism or community that the file does not name. It holds 10 reactions and 3 genes.

reaction | equation | compartment | EC | gene rule | PMID
R02093_EXP_1: ATP:dTDP phosphotransferase | Adenosine 5-triphosphate + H+, proton + dTDP + 0.0486281 prot_O49203 => Adenosine 5-diphosphate + dTTP | chloroplast | 2.7.4.6 | At4g11010 | -
R02093_REV_EXP_1: ATP:dTDP phosphotransferase (reversible) | Adenosine 5-diphosphate + dTTP + 0.00342846 prot_O49203 => Adenosine 5-triphosphate + H+, proton + dTDP | chloroplast | 2.7.4.6 | At4g11010 | -
R02093_EXP_2: ATP:dTDP phosphotransferase | Adenosine 5-triphosphate + H+, proton + dTDP + 0.0487018 prot_Q8LAH8 => Adenosine 5-diphosphate + dTTP | chloroplast | 2.7.4.6 | At4g23900 | -
R02093_REV_EXP_2: ATP:dTDP phosphotransferase (reversible) | Adenosine 5-diphosphate + dTTP + 0.00343365 prot_Q8LAH8 => Adenosine 5-triphosphate + H+, proton + dTDP | chloroplast | 2.7.4.6 | At4g23900 | -
R02093_EXP_3: ATP:dTDP phosphotransferase | Adenosine 5-triphosphate + H+, proton + dTDP + 0.0482804 prot_O64903 => Adenosine 5-diphosphate + dTTP | chloroplast | 2.7.4.6 | At5g63310 | -
R02093_REV_EXP_3: ATP:dTDP phosphotransferase (reversible) | Adenosine 5-diphosphate + dTTP + 0.00340394 prot_O64903 => Adenosine 5-triphosphate + H+, proton + dTDP | chloroplast | 2.7.4.6 | At5g63310 | -
R02094: ATP:dTMP phosphotransferase | Adenosine 5-triphosphate + H+, proton + dTMP + 0.448082 prot_standard => Adenosine 5-diphosphate + dTDP | chloroplast | 2.7.4.12, 2.7.4.9 | - | -
R02100: dUTP nucleotidohydrolase | H2O, water + H+, proton + dUTP + 0.448082 prot_standard => Diphosphate, Pyrophosphate + dUMP | chloroplast | 3.6.1.23 | - | -
R11635: UTP:formate 2'-oxidoreductase | Formate + Uridine triphosphate + H+, proton + 0.448082 prot_standard => H2O, water + dUTP + CO2, carbon dioxide | chloroplast | 1.1.98.6 | - | -
R02325: dCTP aminohydrolase | H2O, water + dCTP + 0.448082 prot_standard => 3 H+, proton + dUTP + Ammonia | chloroplast | 3.5.4.13 | - | -